One subsystem of AGORA2 Bacteroides dorei ERR2221252, a genome-scale metabolic model of Bacteroides dorei ERR2221252, version 2.01: 5 reactions and 31 genes.

1. b-galactosidase, EC 3.2.1.23
   Water + Lactose → D-Galactose + D-glucose  (cytosol)
   Genes: ERR2221252.contigs.RAST.CDS.525 or ERR2221252.contigs.RAST.CDS.1134 or ERR2221252.contigs.RAST.CDS.1547 or ERR2221252.contigs.RAST.CDS.2935 or ERR2221252.contigs.RAST.CDS.4002 or ERR2221252.contigs.RAST.CDS.4734 or ERR2221252.contigs.RAST.CDS.1500 or ERR2221252.contigs.RAST.CDS.637 or ERR2221252.contigs.RAST.CDS.1030 or ERR2221252.contigs.RAST.CDS.4147 or ERR2221252.contigs.RAST.CDS.4435 or ERR2221252.contigs.RAST.CDS.1481 or ERR2221252.contigs.RAST.CDS.1089 or ERR2221252.contigs.RAST.CDS.3387 or ERR2221252.contigs.RAST.CDS.295 or ERR2221252.contigs.RAST.CDS.4423 or ERR2221252.contigs.RAST.CDS.1546 or ERR2221252.contigs.RAST.CDS.3388 or ERR2221252.contigs.RAST.CDS.639 or ERR2221252.contigs.RAST.CDS.1959 or ERR2221252.contigs.RAST.CDS.2356 or ERR2221252.contigs.RAST.CDS.3398 or ERR2221252.contigs.RAST.CDS.2892 or ERR2221252.contigs.RAST.CDS.638 or ERR2221252.contigs.RAST.CDS.2226 or ERR2221252.contigs.RAST.CDS.1504 or ERR2221252.contigs.RAST.CDS.4522 or ERR2221252.contigs.RAST.CDS.3762

2. Galactokinase, EC 2.7.1.6
   ATP + D-Galactose → ADP + D-galactopyranose 1-phosphate + proton  (cytosol)
   Genes: ERR2221252.contigs.RAST.CDS.2778

3. UDPglucose-Hexose-1-Phosphate Uridylyltransferase, EC 2.7.7.12
   D-galactopyranose 1-phosphate + UDPglucose ⇌ D-Glucose 1-phosphate + UDP-D-galactose(2-)  (cytosol)

4. UTP-Glucose-1-Phosphate Uridylyltransferase, EC 2.7.7.9
   D-Glucose 1-phosphate + proton + UTP ⇌ Diphosphate + UDPglucose  (cytosol)

5. UDPglucose 4-Epimerase, EC 5.1.3.2
   UDPglucose ⇌ UDP-D-galactose(2-)  (cytosol)
   Genes: ERR2221252.contigs.RAST.CDS.826 or ERR2221252.contigs.RAST.CDS.387

Genes: ERR2221252.contigs.RAST.CDS.2778, ERR2221252.contigs.RAST.CDS.525, ERR2221252.contigs.RAST.CDS.1134, ERR2221252.contigs.RAST.CDS.1547, ERR2221252.contigs.RAST.CDS.2935, ERR2221252.contigs.RAST.CDS.4002, ERR2221252.contigs.RAST.CDS.4734, ERR2221252.contigs.RAST.CDS.1500, ERR2221252.contigs.RAST.CDS.637, ERR2221252.contigs.RAST.CDS.1030, ERR2221252.contigs.RAST.CDS.4147, ERR2221252.contigs.RAST.CDS.4435, ERR2221252.contigs.RAST.CDS.1481, ERR2221252.contigs.RAST.CDS.1089, ERR2221252.contigs.RAST.CDS.3387, ERR2221252.contigs.RAST.CDS.295, ERR2221252.contigs.RAST.CDS.4423, ERR2221252.contigs.RAST.CDS.1546, ERR2221252.contigs.RAST.CDS.3388, ERR2221252.contigs.RAST.CDS.639, ERR2221252.contigs.RAST.CDS.1959, ERR2221252.contigs.RAST.CDS.2356, ERR2221252.contigs.RAST.CDS.3398, ERR2221252.contigs.RAST.CDS.2892, ERR2221252.contigs.RAST.CDS.638, ERR2221252.contigs.RAST.CDS.2226, ERR2221252.contigs.RAST.CDS.1504, ERR2221252.contigs.RAST.CDS.4522, ERR2221252.contigs.RAST.CDS.3762, ERR2221252.contigs.RAST.CDS.826, ERR2221252.contigs.RAST.CDS.387

Subsystem: Galactose metabolism